One subsystem of 725.21 (emmamglass/PATHGENN), a genome-scale metabolic model of Haemophilus influenzae biotype aegyptius: 18 reactions and 21 genes.
The model file names no subsystems; reactions are grouped by the subsystem or pathway that their identifiers have in BiGG, VMH, KEGG or MetaCyc, so a group may be only a fragment of its pathway.
Gene identifiers with a prefix, such as ror:RORB6_24320, appear to be sequence matches in KEGG and can belong to other species.

- Pretyrosine + H+ => H2O + CO2 + L-Phenylalanine in the cytosol. L-Arogenate hydro-lyase (decarboxylating) (EC 4.2.1.51, 4.2.1.91), encoded by ror:RORB6_24320 or pgb:H744_1c1050 or hif:HIBPF_11300.
- Shikimate + NADP <=> 3-Dehydroshikimate + NADPH + H+ in the cytosol. Shikimate 5-Dehydrogenase (EC 1.1.1.25, 1.1.1.282), encoded by hif:HIBPF_16240 or hif:HIBPF_16030.
- 5-Dehydroquinate <=> H2O + 3-Dehydroshikimate in the cytosol. 3-DEHYDROQUINATE-DEHYDRATASE-RXN (EC 4.2.1.10), encoded by hif:HIBPF_12780.
- H2O + Phosphoenolpyruvate + D-Erythrose4-phosphate => Phosphate + DAHP in the cytosol. Dahpsyn-Rxn.N (EC 2.5.1.54, 4.1.2.15), encoded by hif:HIBPF_08910.
- DAHP => 5-Dehydroquinate + Phosphate in the cytosol. 3-Dehydroquinate-Synthase-Rxn.D (EC 4.2.3.4), encoded by hif:HIBPF_20390.
- ATP + Shikimate <=> ADP + H+ + 3-phosphoshikimate in the cytosol. ATP:shikimate 3-phosphotransferase (EC 2.7.1.71), encoded by hin:HI0207.
- 3-phosphoshikimate + Phosphoenolpyruvate => 5-O--1-Carboxyvinyl-3-phosphoshikimate + Phosphate in the cytosol. 3-Phosphoshikimate 1-Carboxyvinyltransferase (EC 2.5.1.19), encoded by hif:HIBPF_09930.
- 5-O--1-Carboxyvinyl-3-phosphoshikimate => Phosphate + Chorismate in the cytosol. Chorismate Synthase (EC 4.2.3.5), encoded by clap:NCTC11466_01257 or hif:HIBPF_20270.
- Chorismate => Prephenate in the cytosol. Chorismate Mutase (EC 5.4.99.5), encoded by hif:HIBPF_06890 or hif:HIBPF_11300.
- NAD + Prephenate => NADH + p-hydroxyphenylpyruvate + CO2 in the cytosol. Prephenate Dehydrogenase (EC 1.3.1.12), encoded by hif:HIBPF_06890.
- H+ + Prephenate => H2O + CO2 + Phenylpyruvate in the cytosol. Prephenate Dehydratase (EC 4.2.1.51, 4.2.1.91), encoded by ror:RORB6_24320 or pgb:H744_1c1050 or hif:HIBPF_11300.
- L-Glutamine + Chorismate => Pyruvate + L-Glutamate + H+ + Anthranilate in the cytosol. ANS (EC 4.1.3.27), encoded by hif:HIBPF_07520 or hif:HIBPF_07530.
- Anthranilate + PRPP => N-5-phosphoribosyl-anthranilate + PPi + H+ in the cytosol. ANPRT (EC 2.4.2.18), encoded by daa:AKL17_1428 or aat:D11S_1373 or hif:HIBPF_07550.
- N-5-phosphoribosyl-anthranilate <=> 1-(2-carboxyphenylamino)-1-deoxyribulose 5-phosphate in the cytosol. Pra Isomerase (EC 5.3.1.24), encoded by hif:HIBPF_07560.
- 1-(2-carboxyphenylamino)-1-deoxyribulose 5-phosphate + H+ => Indoleglycerol phosphate + H2O + CO2 in the cytosol. 1-(2-Carboxyphenylamino)-1-deoxy-D-ribulose-5-phosphate (EC 4.1.1.48), encoded by hif:HIBPF_07560.
- Indoleglycerol phosphate <=> indol + Glyceraldehyde3-phosphate in the cytosol. (1S,2R)-1-C-(Indol-3-Yl)Glycerol 3-Phosphate D-Glyceraldehyde-3-Phosphate-Lyase (EC 4.1.2.8, 4.2.1.20), encoded by hif:HIBPF_07740 or hif:HIBPF_07750.
- L-Serine + indol => L-Tryptophan + H2O in the cytosol. L-Serine hydro-lyase (adding indoleglycerol-phosphate) (EC 4.2.1.122, 4.2.1.20), encoded by hif:HIBPF_07740 or hif:HIBPF_07750.
- NH3 + Chorismate => H2O + Pyruvate + H+ + Anthranilate in the cytosol. Chorismate Pyruvate-Lyase (Amino-Accepting; Anthranilate-Forming) (EC 4.1.3.27), encoded by hif:HIBPF_07520 or hif:HIBPF_07530.

Subsystem: Phenylalanine, tyrosine and tryptophan biosynthesis